Organism: Saccharomyces cerevisiae
Category: Metabolite Pathway / Metabolic

## Summary
The biosynthesis of cardiolipin (CL) begins in the endoplasmic reticulum. Glycerone phosphate interacts with an NADPH resulting in the release of NADP and glycerol 3-phosphate. Glycerol 3-phosphate reacts with glycerol-3-phosphate O-acyltransferase resulting in the release of 1-acyl-sn-glycerol 3-phosphate (lysophosphatidic acid or LysoPA). The resulting compound reacts with an acyl-CoA via lysophosphatidate acyltransferase, resulting in the release of a phosphatidic acid (PA or 1,2-diacyl-sn-glycerol 3-phosphate). Phosphatidic acid is transported to the mitochondrial outer membrane. Once in, it gets transported into the mitochondrial inner membrane. The phosphatidic acid reacts with cytidine triphosphate through a phosphatidate cytidyltransferase resulting in the release of a CDP-diacylglycerol (CDP-DG). The resulting compound reacts with a glycerol 3-phosphate through a CDP-diacylglycerol-glycerol-3-phosphate 3-phosphatidyltransferase resulting in the release of cytidine monophosphate and phosphatidylglycerophosphate (PGP). PGP reacts with phosphatidylglycerophosphatase GEP4 resulting in the release of phosphatidylglycerol (PG). PG reacts with a CDP-DG through a cardiolipin synthase resulting in the release of CL and cytidine monophosphate. Cardiolipin remodelling begins with the removal of an acyl chain to form 1-monolysocardiolipin (1-MLCL) via the lipase Cld1p. This is followed by the enzyme Taz1p transferring an acyl chain from a phospholipid (e.g. phosphatidylcholine) to reform cardiolipin.

## Reactions
1. Hydrogen Ion + Glycerone phosphate + NADPH => NADP + Glycerol 3-phosphate
2. (2E)-Hexadecenoyl-CoA + Glycerol 3-phosphate => Coenzyme A + 1-palmitoylglycerol 3-phosphate; catalysed by Glycerol-3-phosphate O-acyltransferase (GPT2, SCT1)
3. Palmityl-CoA + 1-palmitoylglycerol 3-phosphate => Coenzyme A + PA(14:1(9Z)/14:1(9Z)); catalysed by oleoyl-CoA: lysophosphatidate acyltransferase (LOA1, ALE1, TGL4, SLC1, TGL5)
4. Transport: PA(14:1(9Z)/14:1(9Z)) [Mitochondrial Outer Membrane] => PA(14:1(9Z)/14:1(9Z)) [Inner Membrane]; transporter: Ups1/Mdm35p heterodimer (UPS1, MDM35)
5. Transport: PA(14:1(9Z)/14:1(9Z)) [Endoplasmic Reticulum] => PA(14:1(9Z)/14:1(9Z)) [Mitochondrial Outer Membrane]; transporter: ERMES COMPLEX (MMM1, MDM12, MDM10, MDM34)
6. Cytidine triphosphate + Hydrogen Ion + PA(14:1(9Z)/14:1(9Z)) => CDP-DG(14:1(9Z)/14:1(9Z)) + Pyrophosphate; catalysed by Phosphatidate cytidylyltransferase (CDS1, TAM41); EC 2.7.7.41
7. CDP-DG(14:1(9Z)/14:1(9Z)) + Glycerol 3-phosphate => Cytidine monophosphate + PGP(16:0/16:0) + Hydrogen Ion; catalysed by CDP-diacylglycerol--glycerol-3-phosphate 3-phosphatidyltransferase (PGS1); EC 2.7.8.5
8. Water + PGP(16:0/16:0) => PG(16:0/16:0) + Phosphate; catalysed by Phosphatidylglycerophosphatase GEP4, mitochondrial (GEP4); EC 3.1.3.27
9. CDP-DG(15:1(11Z)/27:0) + PG(16:0/16:0) => Cytidine monophosphate + Hydrogen Ion + CL(14:1(9Z)/14:1(9Z)/15:1(11Z)/27:0); catalysed by Cardiolipin synthase (CMP-forming) (CRD1); EC 2.7.8.41
10. CL(14:1(9Z)/14:1(9Z)/15:1(11Z)/27:0) => CL(14:1(9Z)/14:1(9Z)/15:1(11Z)/27:0) (the change is not specified)
11. CL(14:1(9Z)/14:1(9Z)/15:1(11Z)/27:0) => 1-MLCL(0:0/16:0/16:0/16:0); catalysed by lipase Cldp1 (CENPK1137D_3078)
12. 1-MLCL(0:0/16:0/16:0/16:0) => 2-MLCL(16:0/16:0/16:0/0:0)
13. 2-MLCL(16:0/16:0/16:0/0:0) => 2-MLCL(16:0/16:0/16:0/0:0) (the change is not specified)
14. 2-MLCL(16:0/16:0/16:0/0:0) => CL(14:1(9Z)/14:1(9Z)/15:1(11Z)/27:0); catalysed by transacylase Taz1p (CENPK1137D_1833)

## Proteins
Glycerol-3-phosphate O-acyltransferase 2 (GPT2, P36148); Glycerol-3-phosphate O-acyltransferase 1 (SCT1, P32784); acyl-CoA:lyso-phospholipid acyltransferase (ALE1, Q08548); Probable 1-acyl-sn-glycerol-3-phosphate acyltransferase (SLC1, P33333); Lipase 4 (TGL4, P36165); Lysophosphatidic acid:oleoyl-CoA acyltransferase 1 (LOA1, Q06508); Lipase 5 (TGL5, Q12043); CDP-diacylglycerol--glycerol-3-phosphate 3-phosphatidyltransferase (PGS1, P25578); Phosphatidate cytidylyltransferase, mitochondrial (TAM41, P53230); Phosphatidylglycerophosphatase GEP4, mitochondrial (GEP4, P38812); Protein UPS1, mitochondrial (UPS1, Q05776); Mitochondrial distribution and morphology protein 34 (MDM34, P53083); Phosphatidate cytidylyltransferase (CDS1, P38221); Mitochondrial distribution and morphology protein 35 (MDM35, O60200); Maintenance of mitochondrial morphology protein 1 (MMM1, P41800); Mitochondrial distribution and morphology protein 10 (MDM10, P18409); Mitochondrial distribution and morphology protein 12 (MDM12, Q92328); Cardiolipin synthase (CMP-forming) (CRD1, Q07560); lipase Cldp1 (CENPK1137D_3078, N1P9W4); transacylase Taz1p (CENPK1137D_1833, N1NWI7)

## Metabolites
(2E)-Hexadecenoyl-CoA; 1-MLCL(0:0/16:0/16:0/16:0); 1-palmitoylglycerol 3-phosphate; 2-MLCL(16:0/16:0/16:0/0:0); CDP-DG(14:1(9Z)/14:1(9Z)); CDP-DG(15:1(11Z)/27:0); CL(14:1(9Z)/14:1(9Z)/15:1(11Z)/27:0); Coenzyme A; Cytidine monophosphate; Cytidine triphosphate; Glycerol 3-phosphate; Glycerone phosphate; Hydrogen Ion; NADP; NADPH; PA(14:1(9Z)/14:1(9Z)); PG(16:0/16:0); PGP(16:0/16:0); Palmityl-CoA; Phosphate; Pyrophosphate; Water

## References
PMID 8196651, PMID 7961476, PMID 15210723, PMID 7476212, PMID 8789261, PMID 9169874, PMID 11544256, PMID 8196765, PMID 24374639, PMID 7608137, PMID 1332308, PMID 8972579, PMID 8203164

Pathway: Cardiolipin Biosynthesis CL(14:1(9Z)/14:1(9Z)/15:1(11Z)/27:0) (SMP0009718, PW010576)